Cardiolipin Biosynthesis CL(20:2(11Z,14Z)/18:0/22:6(4Z,7Z,10Z,13Z,16Z,19Z)/22:5(4Z,7Z,10Z,13Z,16Z)) (SMP0238344)

Organism: Homo sapiens
Category: Metabolite Pathway / Metabolic

Reactions among these elements:
1. Dihydroxyacetone phosphate + NADH => Glycerol 3-phosphate + NAD; catalysed by Glycerol-3-phosphate dehydrogenase [NAD(+)], cytoplasmic (GPD1)
2. Eicosadienoyl-CoA + Glycerol 3-phosphate => Coenzyme A + LysoPA(20:2(11Z,14Z)/0:0); catalysed by Glycerol-3-phosphate acyltransferase (GPAM)

Proteins:
Glycerol-3-phosphate dehydrogenase [NAD(+)], cytoplasmic (GPD1, P21695); 1-Acyl-sn-glycerol-3-phosphate acyltransferase epsilon (AGPAT5, Q9NUQ2); Phosphatidate cytidylyltransferase 2 (CDS2, O95674); CDP-diacylglycerol--glycerol-3-phosphate 3-phosphatidyltransferase, mitochondrial (PGS1, Q32NB8); Phosphatidylglycerophosphatase and protein-tyrosine phosphatase 1 (PTPMT1, Q8WUK0); Cardiolipin synthase (CRLS1, Q9UJA2); Glycerol-3-phosphate acyltransferase

Genes in the diagram:
GPAM

Metabolites:
CDP-DG(22:6(4Z,7Z,10Z,13Z,16Z,19Z)/22:5(4Z,7Z,10Z,13Z,16Z)); Coenzyme A; Cytidine monophosphate; Cytidine triphosphate; Dihydroxyacetone phosphate; Eicosadienoyl-CoA; Glycerol 3-phosphate; Hydrogen Ion; LysoPA(20:2(11Z,14Z)/0:0); NAD; NADH; PA(20:2(11Z,14Z)/18:0); PG(16:0/16:0); Phosphate; Pyrophosphate; Stearoyl-CoA; Water

Summary:
Cardiolipin (CL) is an important component of the inner mitochondrial membrane where it constitutes about 20% of the total lipid composition. It is essential for the optimal function of numerous enzymes that are involved in mitochondrial energy metabolism (Wikipedia). Cardiolipin biosynthesis occurs mainly in the mitochondria, but there also exists an alternative synthesis route for CDP-diacylglycerol that takes place in the endoplasmic reticulum. This second route may supplement this pathway. All membrane-localized enzymes are coloured dark green in the image. First, dihydroxyacetone phosphate (or glycerone phosphate) from glycolysis is used by the cytosolic enzyme glycerol-3-phosphate dehydrogenase [NAD(+)] to synthesize sn-glycerol 3-phosphate. Second, the mitochondrial outer membrane enzyme glycerol-3-phosphate acyltransferase esterifies an acyl-group to the sn-1 position of sn-glycerol 3-phosphate to form 1-acyl-sn-glycerol 3-phosphate (lysophosphatidic acid or LPA). Third, the enzyme 1-acyl-sn-glycerol-3-phosphate acyltransferase converts LPA into phosphatidic acid (PA or 1,2-diacyl-sn-glycerol 3-phosphate) by esterifying an acyl-group to the sn-2 position of the glycerol backbone. PA is then transferred to the inner mitochondrial membrane to continue cardiolipin synthesis. Fourth, magnesium-dependent phosphatidate cytidylyltransferase catalyzes the conversion of PA into CDP-diacylglycerol. Fifth, CDP-diacylglycerol--glycerol-3-phosphate 3-phosphatidyltransferase synthesizes phosphatidylglycerophosphate (PGP). Sixth, phosphatidylglycerophosphatase and protein-tyrosine phosphatase dephosphorylates PGP to form phosphatidylglycerol (PG). Last, cardiolipin synthase catalyzes the synthesis of cardiolipin by transferring a phosphatidyl group from a second CDP-diacylglycerol to PG. It requires a divalent metal cation cofactor.

References:
PMID 16678169, PMID 21173190, PMID 22409430, PMID 16460752, PMID 24549054, PMID 7772607, PMID 14702039, PMID 17974005